Glycolysis/gluconeogenesis in Parabacteroides distasonis CL09T03C24
Subsystem of AGORA2 Parabacteroides distasonis CL09T03C24, a genome-scale metabolic model of Parabacteroides distasonis CL09T03C24, version 2.01. It holds 32 reactions and 68 genes.
Reactions are grouped by the subsystem they have in other AGORA2 strains.

1. 6-phospho-beta-glucosidase (6PHBG), EC 3.2.1.86
   H2O + Salicin 6-phosphate → 2-(Hydroxymethyl)phenol + D-Glucose 6-phosphate  (cytoplasm)
   MetaNetX MNXR68225

2. alpha-D-Glucose 6-phosphate ketol-isomerase (G6PI), EC 5.3.1.9
   D-Glucose 6-phosphate ⇌ beta-D-glucose 6-phosphate  (cytoplasm)
   Genes: WP_005863326.1 or HMPREF1059_RS11005 or WP_005865760.1 or WP_005863330.1 or HMPREF1059_RS04045
   MetaNetX MNXR69084

3. beta-D-Glucose 6-phosphate ketol-isomerase (G6PI3), EC 5.3.1.9
   beta-D-glucose 6-phosphate ⇌ D-Fructose 6-phosphate  (cytoplasm)
   Genes: HMPREF1059_RS04045 or WP_005863330.1 or WP_005865760.1 or HMPREF1059_RS11005 or WP_005863326.1
   MetaNetX MNXR82946

4. Phosphofructokinase (PFK), EC 2.7.1.11
   ATP + D-Fructose 6-phosphate → ADP + D-Fructose 1,6-bisphosphate + H+  (cytoplasm)
   Genes: 999417.3.1261_22.peg or 999417.3.3490_22.peg or 999417.3.3804_22.peg
   MetaNetX MNXR102507

5. Fructose-Bisphosphate Aldolase (FBA), EC 4.1.2.13
   D-Fructose 1,6-bisphosphate ⇌ Dihydroxyacetone phosphate + Glyceraldehyde 3-phosphate  (cytoplasm)
   Genes: 999417.3.1738_5.peg or 999417.3.3494_4.peg or 999417.3.3959_4.peg
   Rhea 14732; KEGG R01068; MetaNetX MNXR99459

6. Triose-Phosphate Isomerase (TPI), EC 5.3.1.1
   Dihydroxyacetone phosphate ⇌ Glyceraldehyde 3-phosphate  (cytoplasm)
   Genes: 999417.3.2740_45.peg
   KEGG R01015; MetaNetX MNXR104918

7. Glyceraldehyde-3-Phosphate Dehydrogenase (GAPD), EC 1.2.1.12, 1.2.1.59
   Glyceraldehyde 3-phosphate + NAD+ + phosphate ⇌ 3-Phospho-D-glyceroyl phosphate + H+ + NADH  (cytoplasm)
   Genes: 999417.3.2403_11.peg
   Rhea 10303; KEGG R01061; MetaNetX MNXR100040

8. Diphosphoglyceromutase (DPGM), EC 5.4.2.4
   3-Phospho-D-glyceroyl phosphate ⇌ 2,3-bisphosphonato-D-glycerate(5-) + H+  (cytoplasm)
   Genes: HMPREF1059_RS12675
   MetaNetX MNXR97765

9. Phosphoglycerate Kinase (PGK), EC 2.7.2.3
   3-Phospho-D-glycerate + ATP ⇌ 3-Phospho-D-glyceroyl phosphate + ADP  (cytoplasm)
   Genes: 999417.3.632_30.peg
   Rhea 14804; KEGG R01512; MetaNetX MNXR102538

10. Fructose-Bisphosphatase (FBP), EC 3.1.3.11
   D-Fructose 1,6-bisphosphate + H2O → D-Fructose 6-phosphate + phosphate  (cytoplasm)
   Genes: 999417.3.3721_9.peg
   MetaNetX MNXR99465

11. Pyrophosphate--fructose 6-phosphate 1-phosphotransferase, beta subunit (EC 2.7.1.90) (PFK(ppi))
   D-Fructose 6-phosphate + Diphosphate → D-Fructose 1,6-bisphosphate + H+ + phosphate  (cytoplasm)
   Genes: 999417.3.3912_26.peg
   MetaNetX MNXR83628

12. Glucose-6-Phosphate Isomerase (PGI), EC 5.3.1.9
   D-Glucose 6-phosphate ⇌ D-Fructose 6-phosphate  (cytoplasm)
   Genes: 999417.3.2268_27.peg or 999417.3.836_27.peg or 999417.3.838_28.peg
   MetaNetX MNXR102535

13. phosphoglucomutase (PGMT2), EC 5.4.2.2
   beta D-Glucose 1-phosphate ⇌ beta-D-glucose 6-phosphate  (cytoplasm)
   Genes: FQN59_RS14270 or HMPREF1059_RS10995 or HMPREF1059_RS10995 or FQN59_RS14270
   MetaNetX MNXR6562

14. Phosphoglucomutase (PGMT), EC 5.4.2.2, 5.4.2.5, 5.4.2.8
   D-Glucose 1-phosphate ⇌ D-Glucose 6-phosphate  (cytoplasm)
   Genes: HMPREF1059_RS07160 or WP_005864358.1 or HMPREF1059_RS10995 or FQN59_RS14270
   KEGG R08639; MetaNetX MNXR102548

15. alpha-D-Hexose 1-phosphate 1,6-phosphomutase (AHPPM)
   alpha-D-Hexose 1-phosphate ⇌ alpha-D-Hexose 6-phosphate  (cytoplasm)
   Genes: FQN59_RS14270 or HMPREF1059_RS10995

16. alcohol dehydrogenase (ethanol) (ALCD2x), EC 1.1.1.1, 1.1.1.71
   Ethanol + NAD+ ⇌ Acetaldehyde + H+ + NADH  (cytoplasm)
   Genes: WP_008778453.1 or WP_005866865.1 or WP_005863109.1 or WP_005866867.1 or WP_005863109.1 or WP_008778453.1 or WP_005866865.1 or WP_005866867.1
   Rhea 25293; KEGG R00754; MetaNetX MNXR95725

17. Aldehyde Dehydrogenase (Acetaldehyde, NAD) (ALDD2x), EC 1.2.1.3, 1.2.1.5
   Acetaldehyde + H2O + NAD+ → Acetate + 2 H+ + NADH  (cytoplasm)
   Genes: WP_005864368.1
   Rhea 25297; KEGG R00710; MetaNetX MNXR95749

18. Acetyl Coenzyme A Synthetase (ACS), EC 6.2.1.1
   Acetate + ATP + CoA → Acetyl-CoA + AMP + Diphosphate  (cytoplasm)
   Rhea 23179; KEGG R00235; MetaNetX MNXR95413

19. pyruvate dehydrogenase (dihydrolipoamide) reversible (PDHbr), EC 2.3.1.12
   S-Acetyldihydrolipoamide + CoA ⇌ Acetyl-CoA + dihydrolipoamide  (cytoplasm)
   Genes: HMPREF1059_RS02990
   MetaNetX MNXR55828

20. pyruvate dehydrogenase (dihydrolipoamide dehydrogenase) (PDHc), EC 1.8.1.4
   dihydrolipoamide + NAD+ → H+ + lipoamide + NADH  (cytoplasm)
   Genes: HMPREF1059_RS05065 or HMPREF1059_RS02980 or HMPREF1059_RS03200
   MetaNetX MNXR55548

21. aldehyde dehydrogenase D glyceraldehyde NAD (ALDD8x)
   D-Glyceraldehyde + H2O + NAD+ → D-glycerate + 2 H+ + NADH  (cytoplasm)
   Genes: WP_005864368.1

22. Enolase (ENO), EC 4.2.1.11
   D-Glycerate 2-phosphate ⇌ H2O + Phosphoenolpyruvate  (cytoplasm)
   Genes: 999417.3.3142_3.peg or 999417.3.3351_3.peg
   Rhea 10167; KEGG R00658; MetaNetX MNXR97932

23. Pyruvate Kinase (PYK), EC 2.7.1.40
   ADP + H+ + Phosphoenolpyruvate → ATP + Pyruvate  (cytoplasm)
   Genes: 999417.3.826_36.peg
   Rhea 18160; KEGG R00200; MetaNetX MNXR103371

24. Pyruvate,phosphate dikinase. (PPDK), EC 2.7.9.1
   ATP + phosphate + Pyruvate → AMP + H+ + Phosphoenolpyruvate + Diphosphate  (cytoplasm)
   Genes: WP_005862365.1 or HMPREF1059_RS01140
   MetaNetX MNXR4389

25. phosphoenolpyruvate synthase (PPS), EC 2.7.9.2
   ATP + H2O + Pyruvate → AMP + 2 H+ + Phosphoenolpyruvate + phosphate  (cytoplasm)
   Genes: HMPREF1059_RS20950 or WP_005868540.1
   MetaNetX MNXR4414

26. fructose-1-phosphate kinase (FRUK), EC 2.7.1.56
   ATP + D-Fructose 1-phosphate → ADP + D-Fructose 1,6-bisphosphate + H+  (cytoplasm)
   Genes: HMPREF1059_RS12820 or WP_005858095.1
   MetaNetX MNXR2301

27. aldose 1-epimerase (glucose), reversible (GALM1r), EC 5.1.3.3
   beta D-glucose ⇌ D-glucose  (cytoplasm)
   Genes: HMPREF1059_RS18615 or HMPREF1059_RS12830 or WP_005867945.1 or WP_005862818.1 or WP_005865224.1
   MetaNetX MNXR93728

28. Hexokinase (D-Glucose:ATP) (HEX1), EC 2.7.1.1, 2.7.1.2
   ATP + D-glucose → ADP + D-Glucose 6-phosphate + H+  (cytoplasm)
   Genes: HMPREF1059_RS04050 or HMPREF1059_RS08790 or WP_005863328.1 or HMPREF1059_RS13000 or FQN59_RS10990 or HMPREF1059_RS05885 or HMPREF1059_RS17470 or HMPREF1059_RS00095 or WP_005862069.1
   Rhea 17828; KEGG R00299; MetaNetX MNXR100612

29. ATPD-glucose 6-phosphotransferase (HEXb), EC 2.7.1.1
   ATP + beta D-glucose → ADP + beta-D-glucose 6-phosphate + H+  (cytoplasm)
   Genes: HMPREF1059_RS05885 or HMPREF1059_RS17470 or FQN59_RS10990 or HMPREF1059_RS13000 or HMPREF1059_RS08790 or WP_005863328.1 or HMPREF1059_RS04050 or HMPREF1059_RS00095 or WP_005862069.1
   MetaNetX MNXR5673

30. 3-Phospho-D-erythronate hydro-lyase (PEHL)
   3-Phospho-D-erythronate ⇌ H2O + Phosphoenol-4-deoxy-3-tetrulosonate  (cytoplasm)
   Genes: HMPREF1059_RS00610 or WP_005862239.1

31. Phosphofructokinase (PFK_2), EC 2.7.1.11
   ATP + D-Tagatose 6-phosphate → ADP + H+ + D-Tagatose 1,6-biphosphate  (cytoplasm)
   Genes: WP_005858904.1 or pfkA or HMPREF1059_RS17020 or HMPREF1059_RS18570 or FQN59_RS06830 or HMPREF1059_RS06110 or WP_005862891.1 or HMPREF1059_RS12820 or WP_005858095.1
   MetaNetX MNXR4173

32. Phosphoglycerate Mutase (PGM), EC 5.4.2.1, 5.4.2.11, 5.4.2.12
   D-Glycerate 2-phosphate ⇌ 3-Phospho-D-glycerate  (cytoplasm)
   Genes: 999417.3.2793_34.peg or 999417.3.3493_33.peg or 999417.3.707_33.peg
   Rhea 15904; KEGG R01518; MetaNetX MNXR102547